Pseudomonas aeruginosa PAO1 SEED model (binfalse/BiVeS-SBML): Arginine Biosynthesis
Organism: Pseudomonas aeruginosa PAO1
9 reactions and 11 genes.

1. N2-Acetyl-L-ornithine:2-oxoglutarate aminotransferase, EC 2.6.1.11
   2-Oxoglutarate + N-Acetylornithine ⇌ L-Glutamate + 2-Acetamido-5-oxopentanoate  (cytosol)
   Genes: peg.531

2. Acetyl-CoA:L-glutamate N-acetyltransferase, EC 2.3.1.1
   Acetyl-CoA + L-Glutamate → CoA + H+ + N-Acetyl-L-glutamate  (cytosol)
   Genes: (peg.4402) or (peg.5201)

3. N2-Acetyl-L-ornithine:L-glutamate N-acetyltransferase, EC 2.3.1.35
   L-Glutamate + N-Acetylornithine ⇌ Ornithine + N-Acetyl-L-glutamate  (cytosol)
   Genes: peg.4402

4. Carbamoyl-phosphate:L-ornithine carbamoyltransferase, EC 2.1.3.3
   Ornithine + Carbamoylphosphate → Phosphate + 2 H+ + Citrulline  (cytosol)
   Genes: (peg.3537) or (peg.5169)

5. L-Citrulline:L-aspartate ligase (AMP-forming), EC 6.3.4.5
   ATP + L-Aspartate + Citrulline ⇌ PPi + AMP + L-Argininosuccinate  (cytosol)
   Genes: peg.3525

6. N-(L-Argininosuccinate) arginie-lyase, EC 4.3.2.1
   L-Argininosuccinate ⇌ L-Arginine + Fumarate  (cytosol)
   Genes: peg.5260

7. N2-Acetyl-L-ornithine amidohydrolase, EC 3.5.1.14
   H2O + N-Acetylornithine ⇌ Acetate + Ornithine  (cytosol)
   Genes: (peg.5203) or (peg.5387)

8. ATP:N-acetyl-L-glutamate 5-phosphotransferase, EC 2.7.2.8
   ATP + H+ + N-Acetyl-L-glutamate ⇌ ADP + n-acetylglutamyl-phosphate  (cytosol)
   Genes: peg.5320

9. N-Acetyl-L-glutamate-5-semialdehyde:NADP+ 5-oxidoreductase, EC 1.2.1.38
   NADPH + n-acetylglutamyl-phosphate → NADP + Phosphate + 2-Acetamido-5-oxopentanoate  (cytosol)
   Genes: peg.663

Genes: peg.5260, peg.531, peg.4402, peg.5201, peg.663, peg.3525, peg.3537, peg.5169, peg.5203, peg.5387, peg.5320